Galactose metabolism in Parascardovia denticolens DSM 10105 JCM 12538
Subsystem of AGORA2 Parascardovia denticolens DSM 10105 JCM 12538, a genome-scale metabolic model of Parascardovia denticolens DSM 10105 JCM 12538, version 2.01. It holds 6 reactions and 6 genes.
Reactions are grouped by the subsystem they have in other AGORA2 strains.

1. b-galactosidase (LACZ), EC 3.2.1.23
   Water + Lactose → D-Galactose + D-glucose  (cytoplasm)
   Genes: PSDT_RS03145 or PSDT_RS01695
   MetaNetX MNXR93705

2. Galactokinase (GALK), EC 2.7.1.6
   ATP + D-Galactose → ADP + D-galactopyranose 1-phosphate + proton  (cytoplasm)
   Genes: PSDT_RS06020
   MetaNetX MNXR32659

3. Galactose-1-Phosphate Uridylyltransferase (GALT), EC 2.7.7.10, 2.7.7.64
   D-galactopyranose 1-phosphate + proton + UTP ⇌ Diphosphate + UDP-D-galactose(2-)  (cytoplasm)
   Genes: PSDT_RS06025
   Rhea 14212; KEGG R00502; MetaNetX MNXR100014

4. UDPglucose 4-Epimerase (UDPG4E), EC 5.1.3.2
   UDPglucose ⇌ UDP-D-galactose(2-)  (cytoplasm)
   Genes: PSDT_RS05740
   KEGG R00291; MetaNetX MNXR105057

5. UDPglucose-Hexose-1-Phosphate Uridylyltransferase (UGLT), EC 2.7.7.12
   D-galactopyranose 1-phosphate + UDPglucose ⇌ D-Glucose 1-phosphate + UDP-D-galactose(2-)  (cytoplasm)
   KEGG R00955; MetaNetX MNXR105090

6. UTP-Glucose-1-Phosphate Uridylyltransferase (GALU), EC 2.7.7.9
   D-Glucose 1-phosphate + proton + UTP ⇌ Diphosphate + UDPglucose  (cytoplasm)
   Genes: PSDT_RS04050
   MetaNetX MNXR69105

Genes: PSDT_RS06020, PSDT_RS06025, PSDT_RS04050, PSDT_RS03145, PSDT_RS01695, PSDT_RS05740